Cardiolipin Biosynthesis CL(22:5(7Z,10Z,13Z,16Z,19Z)/20:2(11Z,14Z)/16:0/22:5(4Z,7Z,10Z,13Z,16Z)) (SMP0247574)

Organism: Homo sapiens
Category: Metabolite Pathway / Metabolic

Description
Cardiolipin (CL) is an important component of the inner mitochondrial membrane where it constitutes about 20% of the total lipid composition. It is essential for the optimal function of numerous enzymes that are involved in mitochondrial energy metabolism (Wikipedia). Cardiolipin biosynthesis occurs mainly in the mitochondria, but there also exists an alternative synthesis route for CDP-diacylglycerol that takes place in the endoplasmic reticulum. This second route may supplement this pathway. All membrane-localized enzymes are coloured dark green in the image. First, dihydroxyacetone phosphate (or glycerone phosphate) from glycolysis is used by the cytosolic enzyme glycerol-3-phosphate dehydrogenase [NAD(+)] to synthesize sn-glycerol 3-phosphate. Second, the mitochondrial outer membrane enzyme glycerol-3-phosphate acyltransferase esterifies an acyl-group to the sn-1 position of sn-glycerol 3-phosphate to form 1-acyl-sn-glycerol 3-phosphate (lysophosphatidic acid or LPA). Third, the enzyme 1-acyl-sn-glycerol-3-phosphate acyltransferase converts LPA into phosphatidic acid (PA or 1,2-diacyl-sn-glycerol 3-phosphate) by esterifying an acyl-group to the sn-2 position of the glycerol backbone. PA is then transferred to the inner mitochondrial membrane to continue cardiolipin synthesis. Fourth, magnesium-dependent phosphatidate cytidylyltransferase catalyzes the conversion of PA into CDP-diacylglycerol. Fifth, CDP-diacylglycerol--glycerol-3-phosphate 3-phosphatidyltransferase synthesizes phosphatidylglycerophosphate (PGP). Sixth, phosphatidylglycerophosphatase and protein-tyrosine phosphatase dephosphorylates PGP to form phosphatidylglycerol (PG). Last, cardiolipin synthase catalyzes the synthesis of cardiolipin by transferring a phosphatidyl group from a second CDP-diacylglycerol to PG. It requires a divalent metal cation cofactor.

Reactions among these elements
1. Dihydroxyacetone phosphate + NADH => Glycerol 3-phosphate + NAD; catalysed by Glycerol-3-phosphate dehydrogenase [NAD(+)], cytoplasmic (GPD1)
2. Clupanodonoyl-CoA + Glycerol 3-phosphate => Coenzyme A + LysoPA(22:5(7Z,10Z,13Z,16Z,19Z)/0:0); catalysed by Glycerol-3-phosphate acyltransferase (GPAM)

Proteins
Glycerol-3-phosphate dehydrogenase [NAD(+)], cytoplasmic (GPD1, P21695); 1-Acyl-sn-glycerol-3-phosphate acyltransferase epsilon (AGPAT5, Q9NUQ2); Phosphatidate cytidylyltransferase 2 (CDS2, O95674); CDP-diacylglycerol--glycerol-3-phosphate 3-phosphatidyltransferase, mitochondrial (PGS1, Q32NB8); Phosphatidylglycerophosphatase and protein-tyrosine phosphatase 1 (PTPMT1, Q8WUK0); Cardiolipin synthase (CRLS1, Q9UJA2); Glycerol-3-phosphate acyltransferase

Genes in the diagram
GPAM

Metabolites
CDP-DG(16:0/22:5(4Z,7Z,10Z,13Z,16Z)); Clupanodonoyl-CoA; Coenzyme A; Cytidine monophosphate; Cytidine triphosphate; Dihydroxyacetone phosphate; Eicosadienoyl-CoA; Glycerol 3-phosphate; Hydrogen Ion; LysoPA(22:5(7Z,10Z,13Z,16Z,19Z)/0:0); NAD; NADH; PA(22:5(7Z,10Z,13Z,16Z,19Z)/20:2(11Z,14Z)); PG(16:0/16:0); Phosphate; Pyrophosphate; Water

References
PMID 16678169, PMID 21173190, PMID 22409430, PMID 18238778, PMID 16460752, PMID 24549054, PMID 7772607, PMID 14702039, PMID 17974005